Glyoxylate and dicarboxylate metabolism in Veillonellaceae nov ERR2221308
Subsystem of AGORA2 Veillonellaceae nov ERR2221308, a genome-scale metabolic model of Veillonellaceae nov ERR2221308, version 2.01. It holds 6 reactions and 8 genes.

1. Formate Dehydrogenase (FDH), EC 1.2.1.2
   Formate + NAD+ → CO2 + NADH  (cytosol)
   Genes: ERR2221308.contigs.RAST.CDS.2582 or ERR2221308.contigs.RAST.CDS.2586

2. Glyoxylate Oxidase (GLXO1)
   glyoxylate + H2O + NAD+ → 2 H+ + NADH + oxalate(2-)  (cytosol)
   Genes: ERR2221308.contigs.RAST.CDS.764

3. Phosphoglycolate Phosphatase (PGLYCP), EC 3.1.3.18
   2-phosphonatoglycolate(3-) + H2O → glycolate + phosphate  (cytosol)
   Genes: ERR2221308.contigs.RAST.CDS.1260 or ERR2221308.contigs.RAST.CDS.330

4. L(+)-tartrate dehydratase (TARTD), EC 4.2.1.32
   L-tartrate → H2O + Oxaloacetate  (cytosol)
   Genes: ERR2221308.contigs.RAST.CDS.383 or ERR2221308.contigs.RAST.CDS.382

5. tartronate semialdehyde reductase irreversible (TRSAR)
   2-Hydroxy-3-oxopropanoate + H+ + NADH → D-glycerate + NAD+  (cytosol)
   Genes: ERR2221308.contigs.RAST.CDS.2298

6. tartronate semialdehyde reductase, NADP (TRSARry), EC 1.1.1.60
   2-Hydroxy-3-oxopropanoate + H+ + NADPH ⇌ D-glycerate + NADP+  (cytosol)
   Genes: ERR2221308.contigs.RAST.CDS.2298

Genes: ERR2221308.contigs.RAST.CDS.2582, ERR2221308.contigs.RAST.CDS.2586, ERR2221308.contigs.RAST.CDS.764, ERR2221308.contigs.RAST.CDS.1260, ERR2221308.contigs.RAST.CDS.330, ERR2221308.contigs.RAST.CDS.383, ERR2221308.contigs.RAST.CDS.382, ERR2221308.contigs.RAST.CDS.2298